Pathway: Biosynthesis of cofactors - Deinococcus deserti (part 1 of 2)
KEGG pathway ddr01240
Organism: Deinococcus deserti (Prokaryotes > Bacteria > Deinococcota > Deinococcus)
Derived from the reference map by orthology, which does not show that the pathway is active here.
Class: Pathway map

## Cobalamin biosynthesis, cobyrinate a,c-diamide => cobalamin (module M00122, complete in this genome)
1. Cob(II)yrinate a,c diamide => Adenosyl cobyrinate a,c diamide. 2 ATP + 2 Cob(II)yrinate a,c diamide + [Reduced NADPH---hemoprotein reductase] <=> 2 Triphosphate + 2 Adenosyl cobyrinate a,c diamide + [Oxidized NADPH---hemoprotein reductase] (R12184, EC 2.5.1.17). Catalysed by cob(I)alamin adenosyltransferase: Deide_16970; cob(I)alamin adenosyltransferase: btuR (Deide_2p01560).
2. Adenosyl cobyrinate a,c diamide => Adenosyl cobyrinate hexaamide. Adenosyl cobyrinate a,c diamide + 4 L-Glutamine + 4 ATP + 4 H2O <=> Adenosyl cobyrinate hexaamide + 4 L-Glutamate + 4 Orthophosphate + 4 ADP (R05225, EC 6.3.5.10). Catalysed by adenosylcobyric acid synthase: cobQ (Deide_2p01820).
3. Adenosyl cobyrinate hexaamide => Adenosyl cobinamide. ATP + Adenosyl cobyrinate hexaamide + (R)-1-Aminopropan-2-ol <=> ADP + Orthophosphate + Adenosyl cobinamide (R07302, EC 6.3.1.10). Catalysed by adenosylcobinamide-phosphate synthase: cobD (Deide_2p01700).
4. Adenosyl cobinamide => Adenosyl cobinamide phosphate. Adenosyl cobinamide + ATP <=> Adenosyl cobinamide phosphate + ADP (R05221, EC 2.7.1.156). Catalysed by adenosylcobinamide kinase / adenosylcobinamide-phosphate guanylyltransferase: cobU (Deide_2p01830). Alternatively: Adenosyl cobinamide + GTP <=> Adenosyl cobinamide phosphate + GDP (R06558, EC 2.7.1.156). Catalysed by adenosylcobinamide kinase / adenosylcobinamide-phosphate guanylyltransferase: cobU.
* Alternative to steps 3-4: Adenosyl cobyrinate hexaamide => Adenosyl cobinamide phosphate. Adenosyl cobyrinate hexaamide + D-1-Aminopropan-2-ol O-phosphate + ATP <=> Adenosyl cobinamide phosphate + ADP + Orthophosphate (R06529, EC 6.3.1.10). Catalysed by adenosylcobinamide-phosphate synthase: cobD.
5. Adenosyl cobinamide phosphate => Adenosine-GDP-cobinamide. Adenosyl cobinamide phosphate + GTP <=> Adenosine-GDP-cobinamide + Diphosphate (R05222, EC 2.7.7.62). Catalysed by adenosylcobinamide kinase / adenosylcobinamide-phosphate guanylyltransferase: cobU.
6. New starting compound: Dimethylbenzimidazole => N1-(5-Phospho-alpha-D-ribosyl)-5,6-dimethylbenzimidazole. Nicotinate D-ribonucleotide + Dimethylbenzimidazole <=> Nicotinate + N1-(5-Phospho-alpha-D-ribosyl)-5,6-dimethylbenzimidazole + H+ (R04148, EC 2.4.2.21). Catalysed by nicotinate-nucleotide--dimethylbenzimidazole phosphoribosyltransferase: cobT (Deide_2p01840).
7. N1-(5-Phospho-alpha-D-ribosyl)-5,6-dimethylbenzimidazole => alpha-Ribazole. N1-(5-Phospho-alpha-D-ribosyl)-5,6-dimethylbenzimidazole + H2O <=> alpha-Ribazole + Orthophosphate (R04594, EC 3.1.3.73). Catalysed by alpha-ribazole phosphatase: Deide_2p01461.
8. Adenosine-GDP-cobinamide + alpha-Ribazole => Cobamide coenzyme. Cobamide coenzyme + GMP <=> Adenosine-GDP-cobinamide + alpha-Ribazole (R05223, EC 2.7.8.26). Catalysed by adenosylcobinamide-GDP ribazoletransferase: cobS (Deide_2p01460).

## Menaquinone biosynthesis, futalosine pathway (module M00930, complete in this genome)
1. Chorismate => 3-[(1-Carboxyvinyl)oxy]benzoate. Chorismate <=> 3-[(1-Carboxyvinyl)oxy]benzoate + H2O (R10666, EC 4.2.1.151). Catalysed by chorismate dehydratase: Deide_22480.
2. 3-[(1-Carboxyvinyl)oxy]benzoate => 6-Amino-6-deoxyfutalosine. S-Adenosyl-L-methionine + 3-[(1-Carboxyvinyl)oxy]benzoate + H2O <=> 6-Amino-6-deoxyfutalosine + L-Methionine + HCO3- (R10667, EC 2.5.1.120). Catalysed by aminodeoxyfutalosine synthase: Deide_22460.
3. 6-Amino-6-deoxyfutalosine => Futalosine. 6-Amino-6-deoxyfutalosine + H2O <=> Futalosine + Ammonia (R10695, EC 3.5.4.40). Catalysed by aminodeoxyfutalosine deaminase: putative hydrolase (Deide_06650).
4. Futalosine => Dehypoxanthine futalosine. Futalosine + H2O <=> Dehypoxanthine futalosine + Hypoxanthine (R08587, EC 3.2.2.26). Catalysed by futalosine hydrolase: Deide_07551.
5. Dehypoxanthine futalosine => Cyclic dehypoxanthine futalosine. Dehypoxanthine futalosine + S-Adenosyl-L-methionine <=> Cyclic dehypoxanthine futalosine + 5'-Deoxyadenosine + L-Methionine (R08588, EC 1.21.98.1). Catalysed by cyclic dehypoxanthinyl futalosine synthase: Deide_16440.
6. Cyclic dehypoxanthine futalosine => 1,4-Dihydroxy-6-naphthoate. Cyclic dehypoxanthine futalosine <=> 1,4-Dihydroxy-6-naphthoate + Glycerone (R08589, EC 4.1.99.29). Catalysed by 5,8-dihydroxy-2-naphthoate synthase: Deide_17720.

## Pyrimidine ribonucleotide biosynthesis, UMP => UDP/UTP,CDP/CTP (module M00052, complete in this genome)
1. UMP <=> UDP. ATP + UMP <=> ADP + UDP (R00158, EC 2.7.4.22). Catalysed by uridylate kinase: Deide_13200.
2. UDP <=> UTP. ATP + UDP <=> ADP + UTP (R00156, EC 2.7.4.6). Catalysed by nucleoside-diphosphate kinase: ndk (Deide_07830).
3. UTP => CTP. ATP + UTP + Ammonia <=> ADP + Orthophosphate + CTP (R00571, EC 6.3.4.2). Catalysed by CTP synthase: pyrG (Deide_16230). Alternatively: ATP + UTP + L-Glutamine + H2O <=> ADP + Orthophosphate + CTP + L-Glutamate (R00573, EC 6.3.4.2). Catalysed by CTP synthase: pyrG.
4. CTP <=> CDP. ATP + CDP <=> ADP + CTP (R00570, EC 2.7.4.6). Catalysed by nucleoside-diphosphate kinase: ndk.

## Pantothenate biosynthesis, valine/L-aspartate => pantothenate (module M00119, complete in this genome)
1. L-Valine <=> 3-Methyl-2-oxobutanoic acid. L-Valine + 2-Oxoglutarate <=> 3-Methyl-2-oxobutanoic acid + L-Glutamate (R01214, EC 2.6.1.42). Catalysed by branched-chain amino acid aminotransferase: Deide_09200.
2. 3-Methyl-2-oxobutanoic acid => 2-Dehydropantoate. 5,10-Methylenetetrahydrofolate + 3-Methyl-2-oxobutanoic acid + H2O <=> Tetrahydrofolate + 2-Dehydropantoate (R01226, EC 2.1.2.11). Catalysed by 3-methyl-2-oxobutanoate hydroxymethyltransferase: panB (Deide_18280).
3. 2-Dehydropantoate => (R)-Pantoate. (R)-Pantoate + NADP+ <=> 2-Dehydropantoate + NADPH + H+ (R02472, EC 1.1.1.169). Catalysed by 2-dehydropantoate 2-reductase: Deide_3p00640.
4. New starting compound: L-Aspartate => beta-Alanine. L-Aspartate <=> beta-Alanine + CO2 (R00489, EC 4.1.1.11). Catalysed by aspartate 1-decarboxylase: Deide_08220.
5. (R)-Pantoate + beta-Alanine => Pantothenate. ATP + (R)-Pantoate + beta-Alanine <=> AMP + Diphosphate + Pantothenate (R02473, EC 6.3.2.1). Catalysed by pantoate--beta-alanine ligase: panC (Deide_07640).

## Coenzyme A biosynthesis, pantothenate => CoA (module M00120, complete in this genome)
1. Pantothenate => D-4'-Phosphopantothenate. ATP + Pantothenate <=> ADP + D-4'-Phosphopantothenate (R03018, EC 2.7.1.33). Catalysed by type III pantothenate kinase: Deide_03400.
2. D-4'-Phosphopantothenate => (R)-4'-Phosphopantothenoyl-L-cysteine. CTP + D-4'-Phosphopantothenate + L-Cysteine <=> CMP + Diphosphate + (R)-4'-Phosphopantothenoyl-L-cysteine (R04231, EC 6.3.2.5). Catalysed by phosphopantothenoylcysteine decarboxylase / phosphopantothenate---cysteine ligase: coaBC (Deide_01500).
3. (R)-4'-Phosphopantothenoyl-L-cysteine => Pantetheine 4'-phosphate. (R)-4'-Phosphopantothenoyl-L-cysteine <=> Pantetheine 4'-phosphate + CO2 (R03269, EC 4.1.1.36). Catalysed by phosphopantothenoylcysteine decarboxylase / phosphopantothenate---cysteine ligase: coaBC.
4. Pantetheine 4'-phosphate => Dephospho-CoA. ATP + Pantetheine 4'-phosphate <=> Diphosphate + Dephospho-CoA (R03035, EC 2.7.7.3). Catalysed by pantetheine-phosphate adenylyltransferase: coaD (Deide_19780).
5. Dephospho-CoA => CoA. ATP + Dephospho-CoA <=> ADP + CoA (R00130, EC 2.7.1.24). Catalysed by dephospho-CoA kinase: coaE (Deide_06950).

## Molybdenum cofactor biosynthesis, GTP => molybdenum cofactor (module M00880, complete in this genome)
1. GTP => (8S)-3',8-Cyclo-7,8-dihydroguanosine 5'-triphosphate. GTP + S-Adenosyl-L-methionine + Reduced acceptor <=> (8S)-3',8-Cyclo-7,8-dihydroguanosine 5'-triphosphate + 5'-Deoxyadenosine + L-Methionine + Acceptor (R09394, EC 4.1.99.22). Catalysed by GTP 3',8-cyclase: moaA (Deide_05940).
2. (8S)-3',8-Cyclo-7,8-dihydroguanosine 5'-triphosphate => Precursor Z. (8S)-3',8-Cyclo-7,8-dihydroguanosine 5'-triphosphate + H2O <=> Precursor Z + Diphosphate (R11372, EC 4.6.1.17). Catalysed by cyclic pyranopterin monophosphate synthase: moaC (Deide_20551).
3. Precursor Z => Molybdopterin. Precursor Z + 2 Thiocarboxy-[sulfur-carrier protein] <=> Molybdopterin + 2 Sulfur-carrier protein (R09395, EC 2.8.1.12). Catalysed by MoaE-MoaD fusion protein: Deide_20615.
4. Molybdopterin => Adenylated molybdopterin. ATP + Molybdopterin <=> Diphosphate + Adenylated molybdopterin (R09726, EC 2.7.7.75). Catalysed by molybdopterin adenylyltransferase: Deide_14270.
5. Adenylated molybdopterin => Molybdoenzyme molybdenum cofactor. Adenylated molybdopterin + Molybdate <=> Molybdoenzyme molybdenum cofactor + AMP + H2O (R09735, EC 2.10.1.1). Catalysed by molybdopterin molybdotransferase: moeA (Deide_05830).

## Adenine ribonucleotide biosynthesis, IMP => ADP,ATP (module M00049, complete in this genome)
1. IMP => N6-(1,2-Dicarboxyethyl)-AMP. GTP + IMP + L-Aspartate <=> GDP + Orthophosphate + N6-(1,2-Dicarboxyethyl)-AMP (R01135, EC 6.3.4.4). Catalysed by adenylosuccinate synthase: Deide_02690.
2. N6-(1,2-Dicarboxyethyl)-AMP => AMP. N6-(1,2-Dicarboxyethyl)-AMP <=> Fumarate + AMP (R01083, EC 4.3.2.2). Catalysed by adenylosuccinate lyase: purB (Deide_16710).
3. AMP => ADP. ATP + AMP <=> 2 ADP (R00127, EC 2.7.4.3). Catalysed by adenylate kinase: adk (Deide_18740).
4. ADP => ATP. ATP + NDP <=> ADP + Nucleoside triphosphate (R00331, EC 2.7.4.6). Catalysed by nucleoside-diphosphate kinase: ndk.

## Lipoic acid biosynthesis, plants and bacteria, octanoyl-ACP => dihydrolipoyl-E2/H (module M00881, complete in this genome)
1. Octanoyl-[acp] => [Lipoyl-carrier protein E2]-N6-octanoyl-L-lysine. Octanoyl-[acp] + Lipoyl-carrier protein E2 <=> [Lipoyl-carrier protein E2]-N6-octanoyl-L-lysine + Acyl-carrier protein (R12427, EC 2.3.1.181). Catalysed by lipoyl(octanoyl) transferase: lipB (Deide_07220).
2. [Lipoyl-carrier protein E2]-N6-octanoyl-L-lysine => Enzyme N6-(dihydrolipoyl)lysine. [Lipoyl-carrier protein E2]-N6-octanoyl-L-lysine + [Fe-S] cluster scaffold protein carrying a [4Fe-4S]2+ cluster + 2 S-Adenosyl-L-methionine + 2 Reduced [2Fe-2S] ferredoxin + 8 H+ <=> Enzyme N6-(dihydrolipoyl)lysine + [Fe-S] cluster scaffold protein + 2 Hydrogen sulfide + 4 Fe2+ + 2 L-Methionine + 2 5'-Deoxyadenosine + 2 Oxidized [2Fe-2S] ferredoxin (R12423, EC 2.8.1.8). Catalysed by lipoyl synthase: lipA (Deide_07210).
3. From the substrate of step 1: Octanoyl-[acp] => [Glycine cleavage system H]-N6-octanoyl-L-lysine. Octanoyl-[acp] + Glycine cleavage system H <=> [Glycine cleavage system H]-N6-octanoyl-L-lysine + Acyl-carrier protein (R12428, EC 2.3.1.181). Catalysed by lipoyl(octanoyl) transferase: lipB.
4. [Glycine cleavage system H]-N6-octanoyl-L-lysine => Dihydrolipoylprotein. [Glycine cleavage system H]-N6-octanoyl-L-lysine + [Fe-S] cluster scaffold protein carrying a [4Fe-4S]2+ cluster + 2 S-Adenosyl-L-methionine + 2 Reduced [2Fe-2S] ferredoxin + 8 H+ <=> Dihydrolipoylprotein + [Fe-S] cluster scaffold protein + 2 Hydrogen sulfide + 4 Fe2+ + 2 L-Methionine + 2 5'-Deoxyadenosine + 2 Oxidized [2Fe-2S] ferredoxin (R12424, EC 2.8.1.8). Catalysed by lipoyl synthase: lipA.

## Cobalamin biosynthesis, anaerobic, uroporphyrinogen III => sirohydrochlorin => cobyrinate a,c-diamide (module M00924, partly present)
1. Uroporphyrinogen III => Precorrin 2. 2 S-Adenosyl-L-methionine + Uroporphyrinogen III <=> 2 S-Adenosyl-L-homocysteine + Precorrin 2 (R03194, EC 2.1.1.107). Catalysed by uroporphyrinogen III methyltransferase / synthase: hemD (Deide_19180).
2. Precorrin 2 => Sirohydrochlorin. Precorrin 2 + NAD+ <=> Sirohydrochlorin + NADH + H+ (R03947, EC 1.3.1.76). Catalysed by precorrin-2 dehydrogenase: Deide_19160.
3. Sirohydrochlorin => Cobalt-sirohydrochlorin. Sirohydrochlorin + Cobalt ion <=> Cobalt-sirohydrochlorin + 2 H+ (R05807, EC 4.99.1.3). Catalysed by sirohydrochlorin cobaltochelatase: Deide_21260.
4. Cobalt-sirohydrochlorin => Cobalt-factor III. Cobalt-sirohydrochlorin + S-Adenosyl-L-methionine <=> Cobalt-factor III + S-Adenosyl-L-homocysteine (R05808, EC 2.1.1.151). Catalysed by precorrin-2/cobalt-factor-2 C20-methyltransferase: Deide_2p01600.
5. Cobalt-factor III => Cobalt-precorrin 4. Reaction R11580. No gene is listed for this step.
6. Cobalt-precorrin 4 => Cobalt-precorrin 5A. Cobalt-precorrin 4 + S-Adenosyl-L-methionine <=> Cobalt-precorrin 5A + S-Adenosyl-L-homocysteine (R05810, EC 2.1.1.271). Catalysed by precorrin-4/cobalt-precorrin-4 C11-methyltransferase: cobM (Deide_2p01610).
7. Cobalt-precorrin 5A => Cobalt-precorrin 5B. Cobalt-precorrin 5A + H2O <=> Cobalt-precorrin 5B + Acetaldehyde (R07772, EC 3.7.1.12). Catalysed by cobalt-precorrin 5A hydrolase: Deide_2p01620.
8. Cobalt-precorrin 5B => Cobalt-precorrin 6. Cobalt-precorrin 5B + S-Adenosyl-L-methionine <=> Cobalt-precorrin 6 + S-Adenosyl-L-homocysteine (R07773, EC 2.1.1.195). Catalysed by cobalt-precorrin-5B (C1)-methyltransferase: cbiD (Deide_2p01590).
9. Cobalt-precorrin 6 => Cobalt-dihydro-precorrin 6. Reaction R05812. No gene is listed for this step.
10. Cobalt-dihydro-precorrin 6 => Cobalt-precorrin 7. Reaction R07774. No gene is listed for this step.
11. Cobalt-precorrin 7 => Cobalt-precorrin 8. Cobalt-precorrin 7 + S-Adenosyl-L-methionine <=> Cobalt-precorrin 8 + S-Adenosyl-L-homocysteine (R07775, EC 2.1.1.289). Catalysed by cobalt-precorrin-7 (C5)-methyltransferase: cobL (Deide_2p01570).
12. Cobalt-precorrin 8 <=> Cobyrinate (R05814, EC 5.4.99.60). Catalysed by precorrin-8X/cobalt-precorrin-8 methylmutase: cobH (Deide_2p01580).
13. Cobyrinate => Cob(II)yrinate a,c diamide. Cobyrinate + 2 L-Glutamine + 2 ATP + 2 H2O <=> Cob(II)yrinate a,c diamide + 2 L-Glutamate + 2 ADP + 2 Orthophosphate (R05815, EC 6.3.5.11). Catalysed by cobyrinic acid a,c-diamide synthase: cobB (Deide_2p01690).

## Heme biosynthesis, plants and bacteria, glutamate => heme (module M00121, partly present)
1. L-Glutamate => L-Glutamyl-tRNA(Glu). tRNA(Glu) + L-Glutamate + ATP <=> L-Glutamyl-tRNA(Glu) + Diphosphate + AMP (R05578, EC 6.1.1.17). Catalysed by glutamyl-tRNA synthetase: Deide_11761, gltX (Deide_15640).
2. L-Glutamyl-tRNA(Glu) => (S)-4-Amino-5-oxopentanoate. L-Glutamyl-tRNA(Glu) + NADPH + H+ <=> (S)-4-Amino-5-oxopentanoate + tRNA(Glu) + NADP+ (R04109, EC 1.2.1.70). Catalysed by glutamyl-tRNA reductase: hemA (Deide_19150).
3. (S)-4-Amino-5-oxopentanoate => 5-Aminolevulinate. 5-Aminolevulinate <=> (S)-4-Amino-5-oxopentanoate (R02272, EC 5.4.3.8). Catalysed by glutamate-1-semialdehyde 2,1-aminomutase: hemL (Deide_15910).
4. 5-Aminolevulinate => Porphobilinogen. 2 5-Aminolevulinate <=> Porphobilinogen + 2 H2O (R00036, EC 4.2.1.24). Catalysed by porphobilinogen synthase: Deide_12480.
5. Porphobilinogen => Hydroxymethylbilane. 4 Porphobilinogen + H2O <=> Hydroxymethylbilane + 4 Ammonia (R00084, EC 2.5.1.61). Catalysed by hydroxymethylbilane synthase: hemC (Deide_01510).
6. Hydroxymethylbilane => Uroporphyrinogen III. Hydroxymethylbilane <=> Uroporphyrinogen III + H2O (R03165, EC 4.2.1.75). Catalysed by uroporphyrinogen-III synthase: Deide_18180; uroporphyrinogen III methyltransferase / synthase: hemD.
7. Uroporphyrinogen III => Coproporphyrinogen III. Uroporphyrinogen III <=> Coproporphyrinogen III + 4 CO2 (R03197, EC 4.1.1.37). Catalysed by uroporphyrinogen decarboxylase: hemE (Deide_05300).
8. Coproporphyrinogen III => Protoporphyrinogen IX. Reaction R03220 or R06895. No gene is listed for this step.
9. Protoporphyrinogen IX => Protoporphyrin. Protoporphyrinogen IX + 3 Oxygen <=> Protoporphyrin + 3 Hydrogen peroxide (R03222, EC 1.3.3.4). Catalysed by protoporphyrinogen/coproporphyrinogen III oxidase: hemY (Deide_05280).
10. Protoporphyrin => Heme. Protoporphyrin + Fe2+ <=> Heme + 2 H+ (R00310, EC 4.98.1.1). Catalysed by protoporphyrin/coproporphyrin ferrochelatase: hemH (Deide_05290).

## Riboflavin biosynthesis, plants and bacteria, GTP => riboflavin/FMN/FAD (module M00125, partly present)
1. GTP => 2,5-Diamino-6-(5-phospho-D-ribosylamino)pyrimidin-4(3H)-one. GTP + 4 H2O <=> Formate + 2,5-Diamino-6-(5-phospho-D-ribosylamino)pyrimidin-4(3H)-one + 2 Orthophosphate (R00425, EC 3.5.4.25). Catalysed by 3,4-dihydroxy 2-butanone 4-phosphate synthase / GTP cyclohydrolase II: ribAB (Deide_02250).
2. 2,5-Diamino-6-(5-phospho-D-ribosylamino)pyrimidin-4(3H)-one => 5-Amino-6-(5'-phosphoribosylamino)uracil. 2,5-Diamino-6-(5-phospho-D-ribosylamino)pyrimidin-4(3H)-one + H2O <=> 5-Amino-6-(5'-phosphoribosylamino)uracil + Ammonia (R03459, EC 3.5.4.26). Catalysed by diaminohydroxyphosphoribosylaminopyrimidine deaminase / 5-amino-6-(5-phosphoribosylamino)uracil reductase: ribD (Deide_02270).
3. 5-Amino-6-(5'-phosphoribosylamino)uracil => 5-Amino-6-(5'-phospho-D-ribitylamino)uracil. 5-Amino-6-(5'-phospho-D-ribitylamino)uracil + NADP+ <=> 5-Amino-6-(5'-phosphoribosylamino)uracil + NADPH + H+ (R03458, EC 1.1.1.193). Catalysed by diaminohydroxyphosphoribosylaminopyrimidine deaminase / 5-amino-6-(5-phosphoribosylamino)uracil reductase: ribD.
4. 5-Amino-6-(5'-phospho-D-ribitylamino)uracil => 5-Amino-6-(1-D-ribitylamino)uracil. Reaction R07280. No gene is listed for this step.
5. New starting compound: D-Ribulose 5-phosphate => L-3,4-Dihydroxybutan-2-one 4-phosphate. D-Ribulose 5-phosphate <=> L-3,4-Dihydroxybutan-2-one 4-phosphate + Formate (R07281, EC 4.1.99.12). Catalysed by 3,4-dihydroxy 2-butanone 4-phosphate synthase / GTP cyclohydrolase II: ribAB.
6. 5-Amino-6-(1-D-ribitylamino)uracil + L-3,4-Dihydroxybutan-2-one 4-phosphate => 6,7-Dimethyl-8-(D-ribityl)lumazine. 5-Amino-6-(1-D-ribitylamino)uracil + L-3,4-Dihydroxybutan-2-one 4-phosphate <=> 6,7-Dimethyl-8-(D-ribityl)lumazine + 2 H2O + Orthophosphate (R04457, EC 2.5.1.78). Catalysed by 6,7-dimethyl-8-ribityllumazine synthase: Deide_02240.
7. 6,7-Dimethyl-8-(D-ribityl)lumazine => Riboflavin. 2 6,7-Dimethyl-8-(D-ribityl)lumazine <=> Riboflavin + 5-Amino-6-(1-D-ribitylamino)uracil (R00066, EC 2.5.1.9). Catalysed by riboflavin synthase: Deide_02260.
8. Riboflavin => FMN. ATP + Riboflavin <=> ADP + FMN (R00549, EC 2.7.1.26). Catalysed by riboflavin kinase / FMN adenylyltransferase: ribF (Deide_17710).
9. FMN => FAD. ATP + FMN <=> Diphosphate + FAD (R00161, EC 2.7.7.2). Catalysed by riboflavin kinase / FMN adenylyltransferase: ribF.

## Pimeloyl-ACP biosynthesis, BioC-BioH pathway, malonyl-ACP => pimeloyl-ACP (module M00572, partly present)
1. Malonyl-[acyl-carrier protein] => Malonyl-[acp] methyl ester. Reaction R09543. No gene is listed for this step.
2. Malonyl-[acp] methyl ester => 3-Ketoglutaryl-[acp] methyl ester. Malonyl-[acp] methyl ester + Malonyl-[acyl-carrier protein] <=> 3-Ketoglutaryl-[acp] methyl ester + CO2 + Acyl-carrier protein (R10115, EC 2.3.1.179). Catalysed by 3-oxoacyl-[acyl-carrier-protein] synthase II: fabF (Deide_05750).
3. 3-Ketoglutaryl-[acp] methyl ester => 3-Hydroxyglutaryl-[acp] methyl ester. 3-Ketoglutaryl-[acp] methyl ester + NADPH + H+ <=> 3-Hydroxyglutaryl-[acp] methyl ester + NADP+ (R10116, EC 1.1.1.100). Catalysed by 3-oxoacyl-[acyl-carrier protein] reductase: fabG (Deide_05730), Deide_07550, Deide_1p00030, Deide_3p00680.
4. 3-Hydroxyglutaryl-[acp] methyl ester => Enoylglutaryl-[acp] methyl ester. 3-Hydroxyglutaryl-[acp] methyl ester <=> Enoylglutaryl-[acp] methyl ester + H2O (R10117, EC 4.2.1.59). Catalysed by 3-hydroxyacyl-[acyl-carrier-protein] dehydratase: Deide_10560.
5. Enoylglutaryl-[acp] methyl ester => Glutaryl-[acp] methyl ester. Enoylglutaryl-[acp] methyl ester + NADPH + H+ <=> Glutaryl-[acp] methyl ester + NADP+ (R10118, EC 1.3.1.10). Catalysed by enoyl-[acyl-carrier protein] reductase I: fabI (Deide_19640).
6. Glutaryl-[acp] methyl ester => 3-Ketopimeloyl-[acp] methyl ester. Glutaryl-[acp] methyl ester + Malonyl-[acyl-carrier protein] <=> 3-Ketopimeloyl-[acp] methyl ester + CO2 + Acyl-carrier protein (R10119, EC 2.3.1.179). Catalysed by 3-oxoacyl-[acyl-carrier-protein] synthase II: fabF.
7. 3-Ketopimeloyl-[acp] methyl ester => 3-Hydroxypimeloyl-[acp] methyl ester. 3-Ketopimeloyl-[acp] methyl ester + NADPH + H+ <=> 3-Hydroxypimeloyl-[acp] methyl ester + NADP+ (R10120, EC 1.1.1.100). Catalysed by 3-oxoacyl-[acyl-carrier protein] reductase: fabG, Deide_07550, Deide_1p00030, Deide_3p00680.
8. 3-Hydroxypimeloyl-[acp] methyl ester => Enoylpimeloyl-[acp] methyl ester. 3-Hydroxypimeloyl-[acp] methyl ester <=> Enoylpimeloyl-[acp] methyl ester + H2O (R10121, EC 4.2.1.59). Catalysed by 3-hydroxyacyl-[acyl-carrier-protein] dehydratase: Deide_10560.
9. Enoylpimeloyl-[acp] methyl ester => Pimeloyl-[acyl-carrier protein] methyl ester. Enoylpimeloyl-[acp] methyl ester + NADPH + H+ <=> Pimeloyl-[acyl-carrier protein] methyl ester + NADP+ (R10122, EC 1.3.1.10). Catalysed by enoyl-[acyl-carrier protein] reductase I: fabI.
10. Pimeloyl-[acyl-carrier protein] methyl ester => Pimeloyl-[acyl-carrier protein]. Reaction R09725. No gene is listed for this step.

## Heme biosynthesis, bacteria, glutamyl-tRNA => coproporphyrin III => heme (module M00926, partly present)
1. L-Glutamyl-tRNA(Glu) => (S)-4-Amino-5-oxopentanoate. Reaction R04109 (hemA), as in step 2 of module M00121.
2. (S)-4-Amino-5-oxopentanoate => 5-Aminolevulinate. Reaction R02272 (hemL), as in step 3 of module M00121.
3. 5-Aminolevulinate => Porphobilinogen. Reaction R00036 (Deide_12480), as in step 4 of module M00121.
4. Porphobilinogen => Hydroxymethylbilane. Reaction R00084 (hemC), as in step 5 of module M00121.
